SRR22360833_bin.12 (ParkinsonLab/Chicken_microbiome): PEPTIDOGLYCANSYN-PWY2
Organism: an organism or community that the file does not name
10 reactions and 8 genes.

1. glutamate racemase, EC 5.1.1.3
   L-Glutamate ⇌ D-Glutamate  (cytosol)
   Genes: k141_114642_5894_5094
   KEGG R00260; MetaNetX MNXR100288

2. UDP-N-acetylmuramoyl-L-alanine:D-glutamate ligase(ADP-forming), EC 6.3.2.9
   ATP + D-Glutamate + UDP-N-acetylmuramoyl-L-alanine → H+ + ADP + Phosphate + UDP-N-acetylmuramoyl-L-alanyl-D-glutamate  (cytosol)
   Genes: k141_57112_2995_4335
   KEGG R02783; MetaNetX MNXR105038

3. Phosphoenolpyruvate:UDP-N-acetyl-D-glucosamine 1-carboxyvinyl-transferase, EC 2.5.1.7
   Phosphoenolpyruvate + UDP-N-acetylglucosamine → Phosphate + UDP-N-acetylglucosamine enolpyruvate  (cytosol)
   Genes: k141_102680_2226_3467 or k141_172768_6815_7864
   KEGG R00660; MetaNetX MNXR105032

4. UDP-N-acetylmuramate:NADP+ oxidoreductase, EC 1.3.1.98, 1.1.1.158
   H+ + NADH + UDP-N-acetylglucosamine enolpyruvate → NAD + UDP-MurNAc  (cytosol)
   Genes: k141_65445_1141_1977
   MetaNetX MNXR108012

5. UDP-N-acetylmuramate:L-alanine ligase (ADP-forming), EC 6.3.2.8
   ATP + L-Alanine + UDP-MurNAc → H+ + ADP + Phosphate + UDP-N-acetylmuramoyl-L-alanine  (cytosol)
   Genes: k141_114129_11419_12744
   MetaNetX MNXR105039

6. UDP-N-acetylmuramate:NADP+ oxidoreductase, EC 1.3.1.98, 1.1.1.158
   H+ + NADPH + UDP-N-acetylglucosamine enolpyruvate → NADP + UDP-MurNAc  (cytosol)
   Genes: k141_65445_1141_1977
   MetaNetX MNXR105041

7. UDPMurAc(oyl-L-Ala-D-gamma-Glu-L-Lys-D-Ala-D-Ala):undecaprenyl-phosphate phospho-N-acetylmuramoyl-pentapeptide-transferase, EC 2.7.8.13
   Undecaprenylphosphate + UDPMurAc(oyl-L-Ala-D-gamma-Glu-L-Lys-D-Ala-D-Ala) ⇌ UMP + MurAc(oyl-L-Ala-D-gamma-Glu-L-Lys-D-Ala-D-Ala)-diphospho- undecaprenol  (cytosol)
   Genes: k141_4903_972_1904

8. UDP-N-acetylmuramoyl-L-alanyl-gamma-D-glutamyl-meso-2,6-diaminopimeloyl-D-alanyl-D-alanine:undecaprenyl-phosphate phospho-N-acetylmuramoyl-pentapeptide-transferase, EC 2.7.8.13
   Undecaprenylphosphate + UDP-N-acetylmuramoyl-L-alanyl-D-glutamyl-6-carboxy-L-lysyl-D-alanyl- D-alanine ⇌ UMP + Undecaprenyl-diphospho-N-acetylmuramoyl-L-alanyl-D-glutamyl-meso-2-6-diaminopimeloyl-D-alanyl-D-alanine  (cytosol)
   Genes: k141_4903_972_1904

9. UDP-N-acetyl-D-glucosamine:undecaprenyl-diphospho-N-acetylmuramoyl-L-alanyl-gamma-D-glutamyl-meso-2,6-diaminopimeloyl-D-alanyl-D-alanine 4-beta-N-acetylglucosaminlytransferase, EC 2.4.1.227
   UDP-N-acetylglucosamine + Undecaprenyl-diphospho-N-acetylmuramoyl-L-alanyl-D-glutamyl-meso-2-6-diaminopimeloyl-D-alanyl-D-alanine ⇌ UDP + Undecaprenyl-diphospho-N-acetylmuramoyl--N-acetylglucosamine-L-ala-D-glu-meso-2-6-diaminopimeloyl-D-ala-D-ala  (cytosol)
   Genes: k141_52539_301_1362

10. UDP-N-acetyl-D-glucosamine:N-acetyl-alpha-D-muramyl(oyl-L-Ala-gamma-D-Glu-L-Lys-D-Ala-D-Ala)-diphosphoundecaprenol 4-beta-N-acetylglucosaminlytransferase, EC 2.4.1.227
   UDP-N-acetylglucosamine + MurAc(oyl-L-Ala-D-gamma-Glu-L-Lys-D-Ala-D-Ala)-diphospho- undecaprenol ⇌ UDP + Undecaprenyl-diphospho-N-acetylmuramoyl-(N-acetylglucosamine)-L-alanyl-gamma-D-glutamyl-L-lysyl-D-alanyl-D-alanine  (cytosol)
   Genes: k141_52539_301_1362
   KEGG R05662, R06173; MetaNetX MNXR105036